Generated by homology with MetaCyc database (JunGeng/Microbiota-D3): UMP biosynthesis III
Organism: Ligilactobacillus salivarius UCC118
6 reactions and 8 genes.

1. dihydroorotase;dihydrooratase, EC 3.5.2.3
   (S)-dihydroorotate + H2O <=> N-carbamoyl-L-aspartate + H+  (system)
   Genes: YP_535089.1

2. aspartate carbamoyltransferase;aspartate transcarbamylase, EC 2.1.3.2
   carbamoyl phosphate + L-aspartate <=> N-carbamoyl-L-aspartate + H+ + phosphate  (system)
   Genes: YP_535088.1

3. carbamoyl phosphate synthase;carbamoyl-phosphate synthetase;carbamoyl phosphate synthetase;glutamine-dependent carbamoyl-phosphate synthase;carbamoyl-phosphate synthase (glutamine-hydrolysing), EC 6.3.5.5
   2 ATP + L-glutamine + hydrogencarbonate + H2O => 2 ADP + carbamoyl phosphate + L-glutamate + 2 H+ + phosphate  (system)
   Genes: YP_535090.1 or YP_535091.1 or YP_535722.1

4. orotidine-5'-phosphate decarboxylase;orotidine 5'-phosphate decarboxylase, EC 4.1.1.23
   orotidine 5'-phosphate + H+ => CO2 + UMP  (system)
   Genes: YP_535723.1

5. dihydroorotate dehydrogenase, EC 1.3.1.14
   (S)-dihydroorotate + NAD+ => NADH + orotate + H+  (system)
   Genes: YP_535092.1

6. orotate phosphoribosyltransferase, EC 2.4.2.10
   orotidine 5'-phosphate + diphosphate <=> orotate + 5-phospho-alpha-D-ribose 1-diphosphate  (system)
   Genes: YP_535724.1